di-homo-gamma-linolenate metabolites biosynthesis in an organism or community that the file does not name
Subsystem of Oscillatoria-nigro-viridis (paromita98/RECONSTRUCTION-OF-GENOME-SCALE-METABOLIC-MODEL), a genome-scale metabolic model of an organism or community that the file does not name. It holds 4 reactions and 2 genes.

reaction | equation | compartment | EC | gene rule | PMID
Prostaglandin H2:oxygen oxidoreductase | O2 + 2 Prostaglandin H2 => 2 PGG2 | cytosol | 1.14.99.1 | NC_019729_1_5071146_5069515 | -
Arachidonate:oxygen oxidoreductase | 2 O2 + Arachidonate <=> PGG2 | cytosol | 1.14.99.1 | NC_019729_1_5071146_5069515 | -
Arachidonate:oxygen 15-oxidoreductase | O2 + Arachidonate => 15(S)-HPETE | cytosol | 1.13.11.33 | NC_019729_1_5997740_5999464 | -
Linoleate:oxygen 13-oxidoreductase | O2 + Linoleate => 13(S)-HPODE | cytosol | 1.13.11.12 | NC_019729_1_5997740_5999464 | -